One subsystem of 1316409.3 (emmamglass/PATHGENN), a genome-scale metabolic model of Streptococcus sp. HSISB1: 9 reactions and 11 genes.
The model file names no subsystems; reactions are grouped by the subsystem or pathway that their identifiers have in BiGG, VMH, KEGG or MetaCyc, so a group may be only a fragment of its pathway.
Identifiers like sst:SSUST3_1248 are KEGG genes, often of other species, which seem to stand in for this genome's matching genes.

reaction | equation | compartment | EC | gene rule | PMID
5'-deoxy-5-fluorocytidine aminohydrolase | 5'-Deoxy-5-fluorocytidine + H2O + H+ ⇌ Doxifluridine + NH3 | cytosol | 3.5.4.5 | sst:SSUST3_1248 or sagp:V193_04415 | -
ATP:5-fluorodeoxyuridine 5'-phosphotransferase | Floxuridine + ATP ⇌ 5-Fluorodeoxyuridine monophosphate + ADP + H+ | cytosol | 2.7.1.21 | slu:KE3_0900 | -
5-fluorouridine:phosphate alpha-D-ribosyltransferase | 5-FU + Ribose 1-phosphate → 5-Fluorouridine + Phosphate | cytosol | 2.4.2.3 | glo:Glov_2578 | -
ATP:5-fluorouridine 5'-phosphotransferase | ATP + 5-Fluorouridine ⇌ 5-Fluorouridine monophosphate + ADP + H+ | cytosol | 2.7.1.48 | slu:KE3_0662 | -
6-Methylthiopurine 5'-Monophosphate Ribonucleotide:Diphosphate Phospho-D-Ribosyltransferase | 6-Methylmercaptopurine + PRPP ⇌ 6-Methylthioinosine-5'-monophosphate + PPi + H+ | cytosol | 2.4.2.8 | slu:KE3_0015 | -
6-Thioinosine 5'-Monophosphate:Diphosphate Phospho-D-Ribosyltransferase | Mercaptopurine + PRPP ⇌ 6-Thioinosine 5'-monophosphate + PPi + H+ | cytosol | 2.4.2.8 | slu:KE3_0015 | -
6-thioinosine 5'-monophosphate:NAD+ oxidoreductase | 6-Thioinosine 5'-monophosphate + H2O + NAD ⇌ 6-Thioxanthine 5'-monophosphate + NADH + H+ | cytosol | 1.1.1.205 | acf:AciM339_0729 or sgg:SGGBAA2069_c23010 or bvs:BARVI_12880 | -
6-Thioxanthine 5'-Monophosphate:L-Glutamine Amido-Ligase (Amp-Forming) | H2O + ATP + L-Glutamine + 6-Thioxanthine 5'-monophosphate ⇌ 6-Thioguanosine monophosphate + PPi + AMP + L-Glutamate + 3 H+ | cytosol | 6.3.5.2 | slu:KE3_0926 or sga:GALLO_1050 | -
6-Thioguanosine Monophosphate:Diphosphate Phospho-D-Ribosyltransferase | Thioguanine + PRPP ⇌ PPi + H+ + 6-Thioguanosine monophosphate | cytosol | 2.4.2.8 | slu:KE3_0015 | -

Genes: sst:SSUST3_1248, sagp:V193_04415, slu:KE3_0900, acf:AciM339_0729, sgg:SGGBAA2069_c23010, bvs:BARVI_12880, glo:Glov_2578, slu:KE3_0662, slu:KE3_0926, sga:GALLO_1050, slu:KE3_0015

Subsystem: Drug metabolism - other enzymes